Pathway: Integrated stress response (ISR) signaling pathway - Alteromonas macleodii ATCC 27126
KEGG pathway amac04156
Organism: Alteromonas macleodii ATCC 27126 (Prokaryotes > Bacteria > other Gammaproteobacteria > Alteromonas)
Derived from the reference map by orthology, which does not show that the pathway is active here.
Class: Cellular Processes > Cell growth and death

Genes:
* MASE_12180: heat shock protein 90 [K04079]
* MASE_t19852: tRNA-Met [K14230]
* MASE_t19886: tRNA-Met [K14230]
* MASE_t19900: tRNA-Met [K14230]
* MASE_t19902: tRNA-Met [K14230]
* dnaK (MASE_06630): molecular chaperone DnaK [K04043]
* MASE_18735: chaperonin GroEL [K04077; EC 5.6.1.7]
